The Consensus Genome-Scale Metabolic Model of Yeast (hongzhonglu/digital_cell_course): Complex alcohol metabolism
Organism: Saccharomyces cerevisiae S288C
16 reactions and 14 genes.

reaction | equation | compartment | EC | gene rule | PMID
r_0062: 3-methyl-2-oxobutanoate decarboxylase | 3-methyl-2-oxobutanoate + H+ => CO2 + isobutyraldehyde | cytoplasm | 4.1.1.-, 4.1.1.1, 4.1.1.43, 4.1.1.74 | PDC6 [YGR087C] or PDC1 [YLR044C] or PDC5 [YLR134W] | 12902239
r_0182: aldehyde dehydrogenase (isobutyl alcohol, NAD) | H+ + isobutyraldehyde + NADH => isobutanol + NAD | cytoplasm | 1.1.1.-, 1.1.1.1, 1.1.1.284 | ADH5 [YBR145W] or SFA1 [YDL168W] or ADH1 [YOL086C] | 12702265
r_0161: alcohol acetyltransferase (isobutyl alcohol) | acetyl-CoA + isobutanol => CoA + isobutyl acetate | cytoplasm | 2.3.1.84 | ATF2 [YGR177C] or ATF1 [YOR377W] | 12957907
r_0184: aldehyde dehydrogenase (isobutyl alcohol, NADP) | H+ + isobutyraldehyde + NADPH => isobutanol + NADP(+) | cytoplasm | 1.1.1.2 | ADH7 [YCR105W] or ADH6 [YMR318C] | 11742541, 12423374
r_0064: 3-methyl-2-oxopentanoate decarboxylase | (S)-3-methyl-2-oxopentanoate + H+ => 2-methylbutanal + CO2 | cytoplasm | 4.1.1.-, 4.1.1.1, 4.1.1.43, 4.1.1.74 | THI3 [YDL080C] or PDC6 [YGR087C] or PDC1 [YLR044C] or PDC5 [YLR134W] | 12902239
r_0166: aldehyde dehydrogenase (2-methylbutanol, NAD) | 2-methylbutanal + H+ + NADH => 2-methylbutanol + NAD | cytoplasm | 1.1.1.-, 1.1.1.1, 1.1.1.284 | ADH5 [YBR145W] or SFA1 [YDL168W] or ADH1 [YOL086C] | 12702265
r_0158: alcohol acetyltransferase (2-methylbutanol) | 2-methylbutanol + acetyl-CoA => 2-methylbutyl acetate + CoA | cytoplasm | 2.3.1.84 | ATF2 [YGR177C] or ATF1 [YOR377W] | 12957907
r_0168: aldehyde dehydrogenase (2-methylbutanol, NADP) | 2-methylbutanal + H+ + NADPH => 2-methylbutanol + NADP(+) | cytoplasm | 1.1.1.-, 1.1.1.2 | ADH7 [YCR105W] or YPR1 [YDR368W] or ADH6 [YMR318C] | 12210903, 12423374
r_0159: alcohol acetyltransferase (ethanol) | acetyl-CoA + ethanol => CoA + ethyl acetate | cytoplasm | 2.3.1.84 | ATF2 [YGR177C] or ATF1 [YOR377W] | 12957907
r_0162: alcohol acetyltransferase (phenylethanol alcohol) | 2-phenylethanol + acetyl-CoA => CoA + phenethyl acetate | cytoplasm | 2.3.1.84 | ATF2 [YGR177C] or ATF1 [YOR377W] | 12957907
r_0167: aldehyde dehydrogenase (2-methylbutanol, NAD) | 2-methylbutanal + H+ + NADH => 2-methylbutanol + NAD | mitochondrion | 1.1.1.1 | ADH4 [YGL256W] or ADH3 [YMR083W] | 12499363
r_0179: aldehyde dehydrogenase (isoamyl alcohol, NAD) | 3-methylbutanal + H+ + NADH => isoamylol + NAD | cytoplasm | 1.1.1.-, 1.1.1.1, 1.1.1.284 | ADH5 [YBR145W] or SFA1 [YDL168W] or ADH1 [YOL086C] | 12702265
r_0160: alcohol acetyltransferase (isoamyl alcohol) | acetyl-CoA + isoamylol => CoA + isoamyl acetate | cytoplasm | 2.3.1.84 | ATF2 [YGR177C] or ATF1 [YOR377W] | 12957907
r_0180: aldehyde dehydrogenase (isoamyl alcohol, NAD) | 3-methylbutanal + H+ + NADH => isoamylol + NAD | mitochondrion | 1.1.1.1 | ADH4 [YGL256W] or ADH3 [YMR083W] | 12499363
r_0181: aldehyde dehydrogenase (isoamyl alcohol, NADP) | 3-methylbutanal + H+ + NADPH => isoamylol + NADP(+) | cytoplasm | 1.1.1.2 | ADH7 [YCR105W] or ADH6 [YMR318C] | 11742541, 12423374
r_0183: aldehyde dehydrogenase (isobutyl alcohol, NAD) | H+ + isobutyraldehyde + NADH => isobutanol + NAD | mitochondrion | 1.1.1.1 | ADH4 [YGL256W] or ADH3 [YMR083W] | 12499363

Genes: PDC6, PDC1, PDC5, THI3, ATF2, ATF1, ADH5, SFA1, ADH1, ADH4, ADH3, ADH7, YPR1, ADH6